# Fatty acid metabolism - Thermaerobacter sp. FW80
KEGG pathway thef01212
Organism: Thermaerobacter sp. FW80 (Prokaryotes > Bacteria > Clostridia > Thermaerobacter)
Derived from the reference map by orthology, which does not show that the pathway is active here.
Class: Pathway map

## Fatty acid biosynthesis, elongation (module M00083, complete in this genome)
Step 1: Acetyl-[acyl-carrier protein] + Malonyl-[acyl-carrier protein] => Acetoacetyl-[acp]. Acetyl-[acyl-carrier protein] + Malonyl-[acyl-carrier protein] <=> Acetoacetyl-[acp] + CO2 + Acyl-carrier protein (R04355, EC 2.3.1.179). Catalysed by 3-oxoacyl-[acyl-carrier-protein] synthase II: fabF (E1B22_08415).
Step 2: Acetoacetyl-[acp] => (3R)-3-Hydroxybutanoyl-[acyl-carrier protein]. (3R)-3-Hydroxybutanoyl-[acyl-carrier protein] + NADP+ <=> Acetoacetyl-[acp] + NADPH + H+ (R04533, EC 1.1.1.100). Catalysed by 3-oxoacyl-[acyl-carrier protein] reductase: E1B22_00570, E1B22_00975, E1B22_07305, fabG (E1B22_08405).
Step 3: (3R)-3-Hydroxybutanoyl-[acyl-carrier protein] => But-2-enoyl-[acyl-carrier protein]. (3R)-3-Hydroxybutanoyl-[acyl-carrier protein] <=> But-2-enoyl-[acyl-carrier protein] + H2O (R04428, EC 4.2.1.59). Catalysed by 3-hydroxyacyl-[acyl-carrier-protein] dehydratase: fabZ (E1B22_04465).
Step 4: But-2-enoyl-[acyl-carrier protein] => Butyryl-[acp]. Butyryl-[acp] + NAD+ <=> But-2-enoyl-[acyl-carrier protein] + NADH + H+ (R04429, EC 1.3.1.9). Catalysed by enoyl-[acyl-carrier protein] reductase I: E1B22_10200. Alternatively: Butyryl-[acp] + NADP+ <=> But-2-enoyl-[acyl-carrier protein] + NADPH + H+ (R04430, EC 1.3.1.10). Catalysed by enoyl-[acyl-carrier protein] reductase I: E1B22_10200.
Step 5: Butyryl-[acp] + Malonyl-[acyl-carrier protein] => 3-Oxohexanoyl-[acp]. Butyryl-[acp] + Malonyl-[acyl-carrier protein] <=> 3-Oxohexanoyl-[acp] + CO2 + Acyl-carrier protein (R04952, EC 2.3.1.179). Catalysed by 3-oxoacyl-[acyl-carrier-protein] synthase II: fabF.
Step 6: 3-Oxohexanoyl-[acp] => (3R)-3-Hydroxyhexanoyl-[acyl-carrier protein]. (3R)-3-Hydroxyhexanoyl-[acyl-carrier protein] + NADP+ <=> 3-Oxohexanoyl-[acp] + NADPH + H+ (R04953, EC 1.1.1.100). Catalysed by 3-oxoacyl-[acyl-carrier protein] reductase: E1B22_00570, E1B22_00975, E1B22_07305, fabG.
Step 7: (3R)-3-Hydroxyhexanoyl-[acyl-carrier protein] => trans-Hex-2-enoyl-[acp]. (3R)-3-Hydroxyhexanoyl-[acyl-carrier protein] <=> trans-Hex-2-enoyl-[acp] + H2O (R04954, EC 4.2.1.59). Catalysed by 3-hydroxyacyl-[acyl-carrier-protein] dehydratase: fabZ.
Step 8: trans-Hex-2-enoyl-[acp] => Hexanoyl-[acp]. Hexanoyl-[acp] + NAD+ <=> trans-Hex-2-enoyl-[acp] + NADH + H+ (R04955, EC 1.3.1.9). Catalysed by enoyl-[acyl-carrier protein] reductase I: E1B22_10200. Alternatively: Hexanoyl-[acp] + NADP+ <=> trans-Hex-2-enoyl-[acp] + NADPH + H+ (R04956, EC 1.3.1.10). Catalysed by enoyl-[acyl-carrier protein] reductase I: E1B22_10200.
Step 9: Hexanoyl-[acp] + Malonyl-[acyl-carrier protein] => 3-Oxooctanoyl-[acp]. Hexanoyl-[acp] + Malonyl-[acyl-carrier protein] <=> 3-Oxooctanoyl-[acp] + CO2 + Acyl-carrier protein (R04957, EC 2.3.1.179). Catalysed by 3-oxoacyl-[acyl-carrier-protein] synthase II: fabF.
Step 10: 3-Oxooctanoyl-[acp] => (3R)-3-Hydroxyoctanoyl-[acyl-carrier protein]. (3R)-3-Hydroxyoctanoyl-[acyl-carrier protein] + NADP+ <=> 3-Oxooctanoyl-[acp] + NADPH + H+ (R04536, EC 1.1.1.100). Catalysed by 3-oxoacyl-[acyl-carrier protein] reductase: E1B22_00570, E1B22_00975, E1B22_07305, fabG.
Step 11: (3R)-3-Hydroxyoctanoyl-[acyl-carrier protein] => trans-Oct-2-enoyl-[acp]. (3R)-3-Hydroxyoctanoyl-[acyl-carrier protein] <=> trans-Oct-2-enoyl-[acp] + H2O (R04537, EC 4.2.1.59). Catalysed by 3-hydroxyacyl-[acyl-carrier-protein] dehydratase: fabZ.
Step 12: trans-Oct-2-enoyl-[acp] => Octanoyl-[acp]. Octanoyl-[acp] + NAD+ <=> trans-Oct-2-enoyl-[acp] + NADH + H+ (R04958, EC 1.3.1.9). Catalysed by enoyl-[acyl-carrier protein] reductase I: E1B22_10200. Alternatively: Octanoyl-[acp] + NADP+ <=> trans-Oct-2-enoyl-[acp] + NADPH + H+ (R04959, EC 1.3.1.10). Catalysed by enoyl-[acyl-carrier protein] reductase I: E1B22_10200.
Step 13: Octanoyl-[acp] + Malonyl-[acyl-carrier protein] => 3-Oxodecanoyl-[acp]. Octanoyl-[acp] + Malonyl-[acyl-carrier protein] <=> 3-Oxodecanoyl-[acp] + CO2 + Acyl-carrier protein (R04960, EC 2.3.1.179). Catalysed by 3-oxoacyl-[acyl-carrier-protein] synthase II: fabF.
Step 14: 3-Oxodecanoyl-[acp] => (3R)-3-Hydroxydecanoyl-[acyl-carrier protein]. (3R)-3-Hydroxydecanoyl-[acyl-carrier protein] + NADP+ <=> 3-Oxodecanoyl-[acp] + NADPH (R04534, EC 1.1.1.100). Catalysed by 3-oxoacyl-[acyl-carrier protein] reductase: E1B22_00570, E1B22_00975, E1B22_07305, fabG.
Step 15: (3R)-3-Hydroxydecanoyl-[acyl-carrier protein] => trans-Dec-2-enoyl-[acp]. (3R)-3-Hydroxydecanoyl-[acyl-carrier protein] <=> trans-Dec-2-enoyl-[acp] + H2O (R04535, EC 4.2.1.59). Catalysed by 3-hydroxyacyl-[acyl-carrier-protein] dehydratase: fabZ.
Step 16: trans-Dec-2-enoyl-[acp] => Decanoyl-[acp]. Decanoyl-[acp] + NAD+ <=> trans-Dec-2-enoyl-[acp] + NADH + H+ (R04961, EC 1.3.1.9). Catalysed by enoyl-[acyl-carrier protein] reductase I: E1B22_10200. Alternatively: Decanoyl-[acp] + NADP+ <=> trans-Dec-2-enoyl-[acp] + NADPH + H+ (R04962, EC 1.3.1.10). Catalysed by enoyl-[acyl-carrier protein] reductase I: E1B22_10200.
Step 17: Decanoyl-[acp] + Malonyl-[acyl-carrier protein] => 3-Oxododecanoyl-[acp]. Decanoyl-[acp] + Malonyl-[acyl-carrier protein] <=> 3-Oxododecanoyl-[acp] + CO2 + Acyl-carrier protein (R04963, EC 2.3.1.179). Catalysed by 3-oxoacyl-[acyl-carrier-protein] synthase II: fabF.
Step 18: 3-Oxododecanoyl-[acp] => (3R)-3-Hydroxydodecanoyl-[acyl-carrier protein]. (3R)-3-Hydroxydodecanoyl-[acyl-carrier protein] + NADP+ <=> 3-Oxododecanoyl-[acp] + NADPH + H+ (R04964, EC 1.1.1.100). Catalysed by 3-oxoacyl-[acyl-carrier protein] reductase: E1B22_00570, E1B22_00975, E1B22_07305, fabG.
Step 19: (3R)-3-Hydroxydodecanoyl-[acyl-carrier protein] => trans-Dodec-2-enoyl-[acp]. (3R)-3-Hydroxydodecanoyl-[acyl-carrier protein] <=> trans-Dodec-2-enoyl-[acp] + H2O (R04965, EC 4.2.1.59). Catalysed by 3-hydroxyacyl-[acyl-carrier-protein] dehydratase: fabZ.
Step 20: trans-Dodec-2-enoyl-[acp] => Dodecanoyl-[acyl-carrier protein]. Dodecanoyl-[acyl-carrier protein] + NAD+ <=> trans-Dodec-2-enoyl-[acp] + NADH + H+ (R04724, EC 1.3.1.9). Catalysed by enoyl-[acyl-carrier protein] reductase I: E1B22_10200. Alternatively: Dodecanoyl-[acyl-carrier protein] + NADP+ <=> trans-Dodec-2-enoyl-[acp] + NADPH + H+ (R04725, EC 1.3.1.10). Catalysed by enoyl-[acyl-carrier protein] reductase I: E1B22_10200.
Step 21: Dodecanoyl-[acyl-carrier protein] + Malonyl-[acyl-carrier protein] => 3-Oxotetradecanoyl-[acp]. Dodecanoyl-[acyl-carrier protein] + Malonyl-[acyl-carrier protein] <=> 3-Oxotetradecanoyl-[acp] + CO2 + Acyl-carrier protein (R04726, EC 2.3.1.179). Catalysed by 3-oxoacyl-[acyl-carrier-protein] synthase II: fabF.
Step 22: 3-Oxotetradecanoyl-[acp] => (3R)-3-Hydroxytetradecanoyl-[acyl-carrier protein]. (3R)-3-Hydroxytetradecanoyl-[acyl-carrier protein] + NADP+ <=> 3-Oxotetradecanoyl-[acp] + NADPH + H+ (R04566, EC 1.1.1.100). Catalysed by 3-oxoacyl-[acyl-carrier protein] reductase: E1B22_00570, E1B22_00975, E1B22_07305, fabG.
Step 23: (3R)-3-Hydroxytetradecanoyl-[acyl-carrier protein] => trans-Tetradec-2-enoyl-[acp]. (3R)-3-Hydroxytetradecanoyl-[acyl-carrier protein] <=> trans-Tetradec-2-enoyl-[acp] + H2O (R04568, EC 4.2.1.59). Catalysed by 3-hydroxyacyl-[acyl-carrier-protein] dehydratase: fabZ.
Step 24: trans-Tetradec-2-enoyl-[acp] => Tetradecanoyl-[acp]. Tetradecanoyl-[acp] + NAD+ <=> trans-Tetradec-2-enoyl-[acp] + NADH + H+ (R04966, EC 1.3.1.9). Catalysed by enoyl-[acyl-carrier protein] reductase I: E1B22_10200. Alternatively: Tetradecanoyl-[acp] + NADP+ <=> trans-Tetradec-2-enoyl-[acp] + NADPH + H+ (R04967, EC 1.3.1.10). Catalysed by enoyl-[acyl-carrier protein] reductase I: E1B22_10200.
Step 25: Tetradecanoyl-[acp] + Malonyl-[acyl-carrier protein] => 3-Oxohexadecanoyl-[acp]. Tetradecanoyl-[acp] + Malonyl-[acyl-carrier protein] <=> 3-Oxohexadecanoyl-[acp] + CO2 + Acyl-carrier protein (R04968, EC 2.3.1.179). Catalysed by 3-oxoacyl-[acyl-carrier-protein] synthase II: fabF.
Step 26: 3-Oxohexadecanoyl-[acp] => (3R)-3-Hydroxypalmitoyl-[acyl-carrier protein]. (3R)-3-Hydroxypalmitoyl-[acyl-carrier protein] + NADP+ <=> 3-Oxohexadecanoyl-[acp] + NADPH + H+ (R04543, EC 1.1.1.100). Catalysed by 3-oxoacyl-[acyl-carrier protein] reductase: E1B22_00570, E1B22_00975, E1B22_07305, fabG.
Step 27: (3R)-3-Hydroxypalmitoyl-[acyl-carrier protein] => trans-Hexadec-2-enoyl-[acp]. (3R)-3-Hydroxypalmitoyl-[acyl-carrier protein] <=> trans-Hexadec-2-enoyl-[acp] + H2O (R04544, EC 4.2.1.59). Catalysed by 3-hydroxyacyl-[acyl-carrier-protein] dehydratase: fabZ.
Step 28: trans-Hexadec-2-enoyl-[acp] => Hexadecanoyl-[acp]. Hexadecanoyl-[acp] + NAD+ <=> trans-Hexadec-2-enoyl-[acp] + NADH + H+ (R04969, EC 1.3.1.9). Catalysed by enoyl-[acyl-carrier protein] reductase I: E1B22_10200. Alternatively: Hexadecanoyl-[acp] + NADP+ <=> trans-Hexadec-2-enoyl-[acp] + NADPH + H+ (R04970, EC 1.3.1.10). Catalysed by enoyl-[acyl-carrier protein] reductase I: E1B22_10200.

## beta-Oxidation (module M00087, complete in this genome)
Step 1: Palmitoyl-CoA => trans-Hexadec-2-enoyl-CoA. Palmitoyl-CoA + FAD <=> trans-Hexadec-2-enoyl-CoA + FADH2 (R01279, EC 1.3.8.7). Catalysed by acyl-CoA dehydrogenase: E1B22_00630.
Step 2: trans-Hexadec-2-enoyl-CoA <=> (S)-3-Hydroxyhexadecanoyl-CoA. (S)-3-Hydroxyhexadecanoyl-CoA <=> trans-Hexadec-2-enoyl-CoA + H2O (R04738, EC 4.2.1.17). Catalysed by enoyl-CoA hydratase: E1B22_10635.
Step 3: (S)-3-Hydroxyhexadecanoyl-CoA <=> 3-Oxopalmitoyl-CoA. (S)-3-Hydroxyhexadecanoyl-CoA + NAD+ <=> 3-Oxopalmitoyl-CoA + NADH + H+ (R04737, EC 1.1.1.35). Catalysed by 3-hydroxyacyl-CoA dehydrogenase: E1B22_08160.
Step 4: 3-Oxopalmitoyl-CoA <=> Tetradecanoyl-CoA + Acetyl-CoA. Tetradecanoyl-CoA + Acetyl-CoA <=> CoA + 3-Oxopalmitoyl-CoA (R03991, EC 2.3.1.16). Catalysed by acetyl-CoA acyltransferase: E1B22_05620, E1B22_08165.
Step 5: Tetradecanoyl-CoA => trans-Tetradec-2-enoyl-CoA. Tetradecanoyl-CoA + FAD <=> trans-Tetradec-2-enoyl-CoA + FADH2 (R03990, EC 1.3.8.7). Catalysed by acyl-CoA dehydrogenase: E1B22_00630.
Step 6: trans-Tetradec-2-enoyl-CoA <=> (S)-3-Hydroxytetradecanoyl-CoA. (S)-3-Hydroxytetradecanoyl-CoA <=> trans-Tetradec-2-enoyl-CoA + H2O (R04740, EC 4.2.1.17). Catalysed by enoyl-CoA hydratase: E1B22_10635.
Step 7: (S)-3-Hydroxytetradecanoyl-CoA <=> 3-Oxotetradecanoyl-CoA. (S)-3-Hydroxytetradecanoyl-CoA + NAD+ <=> 3-Oxotetradecanoyl-CoA + NADH (R04739, EC 1.1.1.35). Catalysed by 3-hydroxyacyl-CoA dehydrogenase: E1B22_08160.
Step 8: 3-Oxotetradecanoyl-CoA <=> Lauroyl-CoA + Acetyl-CoA. Lauroyl-CoA + Acetyl-CoA <=> CoA + 3-Oxotetradecanoyl-CoA (R03858, EC 2.3.1.16). Catalysed by acetyl-CoA acyltransferase: E1B22_05620, E1B22_08165.
Step 9: Lauroyl-CoA => 2-trans-Dodecenoyl-CoA. Lauroyl-CoA + FAD <=> 2-trans-Dodecenoyl-CoA + FADH2 (R03857, EC 1.3.8.7). Catalysed by acyl-CoA dehydrogenase: E1B22_00630.
Step 10: 2-trans-Dodecenoyl-CoA <=> (S)-3-Hydroxydodecanoyl-CoA. (S)-3-Hydroxydodecanoyl-CoA <=> 2-trans-Dodecenoyl-CoA + H2O (R04170, EC 4.2.1.17). Catalysed by enoyl-CoA hydratase: E1B22_10635.
Step 11: (S)-3-Hydroxydodecanoyl-CoA <=> 3-Oxododecanoyl-CoA. (S)-3-Hydroxydodecanoyl-CoA + NAD+ <=> 3-Oxododecanoyl-CoA + NADH + H+ (R04741, EC 1.1.1.35). Catalysed by 3-hydroxyacyl-CoA dehydrogenase: E1B22_08160.
Step 12: 3-Oxododecanoyl-CoA <=> Decanoyl-CoA + Acetyl-CoA. Decanoyl-CoA + Acetyl-CoA <=> CoA + 3-Oxododecanoyl-CoA (R04742, EC 2.3.1.16). Catalysed by acetyl-CoA acyltransferase: E1B22_05620, E1B22_08165.
Step 13: Decanoyl-CoA => trans-Dec-2-enoyl-CoA. Decanoyl-CoA + FAD <=> trans-Dec-2-enoyl-CoA + FADH2 (R04754, EC 1.3.8.7). Catalysed by acyl-CoA dehydrogenase: E1B22_00630.
Step 14: trans-Dec-2-enoyl-CoA <=> (S)-Hydroxydecanoyl-CoA. (S)-Hydroxydecanoyl-CoA <=> trans-Dec-2-enoyl-CoA + H2O (R04744, EC 4.2.1.17). Catalysed by enoyl-CoA hydratase: E1B22_10635.
Step 15: (S)-Hydroxydecanoyl-CoA <=> 3-Oxodecanoyl-CoA. (S)-Hydroxydecanoyl-CoA + NAD+ <=> 3-Oxodecanoyl-CoA + NADH + H+ (R04743, EC 1.1.1.35). Catalysed by 3-hydroxyacyl-CoA dehydrogenase: E1B22_08160.
Step 16: 3-Oxodecanoyl-CoA <=> Octanoyl-CoA + Acetyl-CoA. Octanoyl-CoA + Acetyl-CoA <=> CoA + 3-Oxodecanoyl-CoA (R03778, EC 2.3.1.16). Catalysed by acetyl-CoA acyltransferase: E1B22_05620, E1B22_08165.
Step 17: Octanoyl-CoA => trans-Oct-2-enoyl-CoA. Octanoyl-CoA + FAD <=> trans-Oct-2-enoyl-CoA + FADH2 (R03777, EC 1.3.8.7). Catalysed by acyl-CoA dehydrogenase: E1B22_00630.
Step 18: trans-Oct-2-enoyl-CoA <=> (S)-3-Hydroxyoctanoyl-CoA. (S)-3-Hydroxyoctanoyl-CoA <=> trans-Oct-2-enoyl-CoA + H2O (R04746, EC 4.2.1.17). Catalysed by enoyl-CoA hydratase: E1B22_10635.
Step 19: (S)-3-Hydroxyoctanoyl-CoA <=> 3-Oxooctanoyl-CoA. (S)-3-Hydroxyoctanoyl-CoA + NAD+ <=> 3-Oxooctanoyl-CoA + NADH + H+ (R04745, EC 1.1.1.35). Catalysed by 3-hydroxyacyl-CoA dehydrogenase: E1B22_08160.
Step 20: 3-Oxooctanoyl-CoA <=> Hexanoyl-CoA + Acetyl-CoA. Hexanoyl-CoA + Acetyl-CoA <=> CoA + 3-Oxooctanoyl-CoA (R04747, EC 2.3.1.16). Catalysed by acetyl-CoA acyltransferase: E1B22_05620, E1B22_08165.
Step 21: Hexanoyl-CoA => trans-Hex-2-enoyl-CoA. Hexanoyl-CoA + FAD <=> trans-Hex-2-enoyl-CoA + FADH2 (R04751, EC 1.3.8.7). Catalysed by acyl-CoA dehydrogenase: E1B22_00630.
Step 22: trans-Hex-2-enoyl-CoA <=> (S)-Hydroxyhexanoyl-CoA. (S)-Hydroxyhexanoyl-CoA <=> trans-Hex-2-enoyl-CoA + H2O (R04749, EC 4.2.1.17). Catalysed by enoyl-CoA hydratase: E1B22_10635.
Step 23: (S)-Hydroxyhexanoyl-CoA <=> 3-Oxohexanoyl-CoA. (S)-Hydroxyhexanoyl-CoA + NAD+ <=> 3-Oxohexanoyl-CoA + NADH + H+ (R04748, EC 1.1.1.35). Catalysed by 3-hydroxyacyl-CoA dehydrogenase: E1B22_08160.
Step 24: 3-Oxohexanoyl-CoA <=> Butanoyl-CoA + Acetyl-CoA. Acetyl-CoA + Butanoyl-CoA <=> CoA + 3-Oxohexanoyl-CoA (R01177, EC 2.3.1.16, 2.3.1.9). Catalysed by acetyl-CoA C-acetyltransferase: E1B22_04975; acetyl-CoA acyltransferase: E1B22_05620, E1B22_08165.
Step 25: Butanoyl-CoA <=> Crotonoyl-CoA. Butanoyl-CoA + FAD <=> FADH2 + Crotonoyl-CoA (R01175, EC 1.3.8.7). Catalysed by acyl-CoA dehydrogenase: E1B22_00630.
Step 26: Crotonoyl-CoA <=> (S)-3-Hydroxybutanoyl-CoA. (S)-3-Hydroxybutanoyl-CoA <=> Crotonoyl-CoA + H2O (R03026, EC 4.2.1.17). Catalysed by enoyl-CoA hydratase: E1B22_10635.
Step 27: (S)-3-Hydroxybutanoyl-CoA <=> Acetoacetyl-CoA. (S)-3-Hydroxybutanoyl-CoA + NAD+ <=> Acetoacetyl-CoA + NADH + H+ (R01975, EC 1.1.1.35). Catalysed by 3-hydroxyacyl-CoA dehydrogenase: E1B22_08160.
Step 28: Acetoacetyl-CoA <=> Acetyl-CoA. 2 Acetyl-CoA <=> CoA + Acetoacetyl-CoA (R00238, EC 2.3.1.16, 2.3.1.9). Catalysed by acetyl-CoA C-acetyltransferase: E1B22_04975; acetyl-CoA acyltransferase: E1B22_05620, E1B22_08165.

## Further reactions
* Acetyl-CoA => Malonyl-CoA. ATP + Acetyl-CoA + HCO3- <=> ADP + Orthophosphate + Malonyl-CoA (R00742, EC 6.4.1.2). Catalysed by acetyl-CoA carboxylase, biotin carboxylase subunit: accC (E1B22_03060); acetyl-CoA carboxylase biotin carboxyl carrier protein: E1B22_10545.
* Malonyl-CoA => Malonyl-[acyl-carrier protein]. Malonyl-CoA + Acyl-carrier protein <=> CoA + Malonyl-[acyl-carrier protein] (R01626, EC 2.3.1.39). Catalysed by [acyl-carrier-protein] S-malonyltransferase: fabD (E1B22_08400).
* Hexadecanoic acid => Palmitoyl-CoA. ATP + Hexadecanoic acid + CoA <=> AMP + Palmitoyl-CoA + Diphosphate (R01280, EC 6.2.1.3). Catalysed by long-chain-fatty-acid---CoA ligase: E1B22_06035, E1B22_10310, E1B22_11190.
* Hexadecanoyl-[acp] => 3-Oxostearoyl-[acp]. Hexadecanoyl-[acp] + Malonyl-[acyl-carrier protein] <=> 3-Oxostearoyl-[acp] + Acyl-carrier protein + CO2 (R07762, EC 2.3.1.179). Catalysed by 3-oxoacyl-[acyl-carrier-protein] synthase II: fabF.
* 3-Oxostearoyl-[acp] => (3R)-3-Hydroxyoctadecanoyl-[acyl-carrier protein]. 3-Oxostearoyl-[acp] + NADPH + H+ <=> (3R)-3-Hydroxyoctadecanoyl-[acyl-carrier protein] + NADP+ (R07763, EC 1.1.1.100). Catalysed by 3-oxoacyl-[acyl-carrier protein] reductase: E1B22_00570, E1B22_00975, E1B22_07305, fabG.
* (3R)-3-Hydroxyoctadecanoyl-[acyl-carrier protein] => (2E)-Octadecenoyl-[acp]. (3R)-3-Hydroxyoctadecanoyl-[acyl-carrier protein] <=> (2E)-Octadecenoyl-[acp] + H2O (R07764, EC 2.3.1.-, 4.2.1.-). Catalysed by 3-hydroxyacyl-[acyl-carrier-protein] dehydratase: fabZ.
* (2E)-Octadecenoyl-[acp] => Octadecanoyl-[acyl-carrier protein]. (2E)-Octadecenoyl-[acp] + NADH + H+ <=> Octadecanoyl-[acyl-carrier protein] + NAD+ (R07765, EC 1.3.1.9). Catalysed by enoyl-[acyl-carrier protein] reductase I: E1B22_10200.

## Modules complete in this genome
* beta-Oxidation, acyl-CoA synthesis (M00086)
* Fatty acid biosynthesis, elongation (M00083)
* beta-Oxidation (M00087)
